Cardiolipin Biosynthesis CL(11:0/14:0/14:0/19:0) (SMP0183939)

Organism: Homo sapiens
Category: Metabolite Pathway / Metabolic

Description
Cardiolipin (CL) is an important component of the inner mitochondrial membrane where it constitutes about 20% of the total lipid composition. It is essential for the optimal function of numerous enzymes that are involved in mitochondrial energy metabolism (Wikipedia). Cardiolipin biosynthesis occurs mainly in the mitochondria, but there also exists an alternative synthesis route for CDP-diacylglycerol that takes place in the endoplasmic reticulum. This second route may supplement this pathway. All membrane-localized enzymes are coloured dark green in the image. First, dihydroxyacetone phosphate (or glycerone phosphate) from glycolysis is used by the cytosolic enzyme glycerol-3-phosphate dehydrogenase [NAD(+)] to synthesize sn-glycerol 3-phosphate. Second, the mitochondrial outer membrane enzyme glycerol-3-phosphate acyltransferase esterifies an acyl-group to the sn-1 position of sn-glycerol 3-phosphate to form 1-acyl-sn-glycerol 3-phosphate (lysophosphatidic acid or LPA). Third, the enzyme 1-acyl-sn-glycerol-3-phosphate acyltransferase converts LPA into phosphatidic acid (PA or 1,2-diacyl-sn-glycerol 3-phosphate) by esterifying an acyl-group to the sn-2 position of the glycerol backbone. PA is then transferred to the inner mitochondrial membrane to continue cardiolipin synthesis. Fourth, magnesium-dependent phosphatidate cytidylyltransferase catalyzes the conversion of PA into CDP-diacylglycerol. Fifth, CDP-diacylglycerol--glycerol-3-phosphate 3-phosphatidyltransferase synthesizes phosphatidylglycerophosphate (PGP). Sixth, phosphatidylglycerophosphatase and protein-tyrosine phosphatase dephosphorylates PGP to form phosphatidylglycerol (PG). Last, cardiolipin synthase catalyzes the synthesis of cardiolipin by transferring a phosphatidyl group from a second CDP-diacylglycerol to PG. It requires a divalent metal cation cofactor.

Proteins
Glycerol-3-phosphate dehydrogenase [NAD(+)], cytoplasmic (GPD1, P21695); 1-Acyl-sn-glycerol-3-phosphate acyltransferase epsilon (AGPAT5, Q9NUQ2); Phosphatidate cytidylyltransferase 2 (CDS2, O95674); CDP-diacylglycerol--glycerol-3-phosphate 3-phosphatidyltransferase, mitochondrial (PGS1, Q32NB8); Phosphatidylglycerophosphatase and protein-tyrosine phosphatase 1 (PTPMT1, Q8WUK0); Cardiolipin synthase (CRLS1, Q9UJA2); Glycerol-3-phosphate acyltransferase

Genes in the diagram
GPAM

Metabolites
Coenzyme A; Cytidine monophosphate; Cytidine triphosphate; Dihydroxyacetone phosphate; Glycerol 3-phosphate; Hydrogen Ion; NAD; NADH; PG(16:0/16:0); Phosphate; Pyrophosphate; Tetradecanoyl-CoA ; Undecanoyl-CoA; Water

Reactions among these elements
1. Dihydroxyacetone phosphate + NADH => Glycerol 3-phosphate + NAD; enzyme: Glycerol-3-phosphate dehydrogenase [NAD(+)], cytoplasmic (GPD1)

References
PMID 16678169, PMID 21173190, PMID 22409430, PMID 18238778, PMID 16460752, PMID 24549054, PMID 7772607, PMID 14702039, PMID 17974005